AGORA2 Clostridium hathewayi WAL 18680: Urea cycle
Organism: Clostridium hathewayi WAL 18680
8 reactions and 14 genes.

reaction | equation | compartment | EC | gene rule | PMID
N-acetylglutamate synthase | Acetyl-CoA + L-glutamate -> N-acetyl-L-glutamate(2-) + CoA + H+ | cytosol | 2.3.1.1 | HMPREF9473_RS05285 | -
Acetylornithine deacetylase, reversible | N(2)-acetyl-L-ornithine + H2O <-> Acetate + Ornithine | cytosol | 3.5.1.14, 3.5.1.16 | HMPREF9473_RS19880 or HMPREF9473_RS16385 or HMPREF9473_RS23705 | -
Glycine Amidinotransferase, Cytosolic | L-arginine + Glycine <-> guanidinoacetic acid + Ornithine | cytosol | 2.1.4.1 | HMPREF9473_RS01805 | -
ornithine carbamoyltransferase | Carbamoyl phosphate + Ornithine <-> L-citrulline + H+ + phosphate | cytosol | 2.1.3.3 | WP_006780943.1 or HMPREF9473_RS16380 or HMPREF9473_RS14780 | -
Ornithine Decarboxylase | H+ + Ornithine -> CO2 + Putrescine | cytosol | 4.1.1.17 | HMPREF9473_RS25665 or (HMPREF9473_RS24855 or WP_034860173.1) | -
N-acetyl-g-glutamyl-phosphate reductase | 2-acetamido-5-oxopentanoate + NADP+ + phosphate <-> N-acetyl-L-gamma-glutamyl phosphate(3-) + H+ + NADPH | cytosol | 1.2.1.38 | WP_006779030.1 or HMPREF9473_RS05275 | -
L-Glutamate 5-Semialdehyde Dehydratase (Spontaneous) | L-Glutamate 5-semialdehyde -> 1-Pyrroline-5-carboxylate + H2O + H+ | cytosol | - | - | -
Spermine Synthase | S-Adenosylmethioninamine + Spermidine -> 5-Methylthioadenosine + H+ + spermine(4+) | cytosol | 2.5.1.16, 2.5.1.22 | WP_006781818.1 | -

Genes: HMPREF9473_RS05285, HMPREF9473_RS19880, HMPREF9473_RS16385, HMPREF9473_RS23705, WP_006779030.1, HMPREF9473_RS05275, HMPREF9473_RS01805, WP_006780943.1, HMPREF9473_RS16380, HMPREF9473_RS14780, HMPREF9473_RS25665, HMPREF9473_RS24855, WP_034860173.1, WP_006781818.1